# Bacterial secretion system - Hyphomicrobium sp. 1Nfss2.1
KEGG pathway hyph03070
Organism: Hyphomicrobium sp. 1Nfss2.1 (Prokaryotes > Bacteria > Alphaproteobacteria > Hyphomicrobium)
Projected from a reference pathway through KEGG orthologs, so not all of it need apply to this organism.
Only part of this genome's gene assignments is listed here.
Class: Environmental Information Processing > Membrane transport

Gram-negative bacteria secrete a wide range of proteins whose functions include biogenesis of organelles, such as pilli and flagella, nutrient acquisition, virulence, and efflux of drugs and other toxins. Six distinct secretion systems have been shown to mediate protein export through the inner and outer membranes of Gram-negative bacteria. These pathways are highly conserved throughout the Gram-negative bacterial species. In Gram-positive bacteria, secreted proteins are commonly translocated across the single membrane by the Sec pathway or the two-arginine (Tat) pathway.

Genes
- secE (HNF_0227): preprotein translocase subunit SecE [K03073]
- secF (HNF_1206): preprotein translocase subunit SecF [K03074]
- HNF_0760: preprotein translocase subunit SecG [K03075]
- secY (HNF_0260): preprotein translocase subunit SecY [K03076]
- tatA (HNF_3900): sec-independent protein translocase protein TatA [K03116]
- tatB (HNF_3901): sec-independent protein translocase protein TatB [K03117]
- yajC (HNF_1208): preprotein translocase subunit YajC [K03210]
- HNF_3882: outer membrane protein [K12340]
